Cyanoamino acid metabolism in Streptococcus pyogenes serotype M4 (strain MGAS10750)
Subsystem of Path2Models BMID000000140608, a genome-scale metabolic model of Streptococcus pyogenes serotype M4 (strain MGAS10750). It holds 8 reactions and 10 genes.
The model assigns no subsystems; reactions are grouped by the KEGG pathway of their KEGG reaction, so a group may be only a fragment of its pathway. Arrows are two-way because the pipeline did not curate directions.

1. 5,10-Methylenetetrahydrofolate:glycine hydroxymethyltransferase (MNXR2619_i), EC 2.1.2.1
   (6R)-5,10-methylenetetrahydrofolate + H2O + glycine ⇌ L-serine + (6S)-5,6,7,8-tetrahydrofolate  (intracellular)
   Genes: MGAS10750_Spy1016 or MetaCyc_GI3S_1071_MONOMER

2. RXN-5341.c (MNXR22682_i), EC 3.2.1.21
   H2O + linamarin ⇌ beta-D-glucose + 2-hydroxy-2-methylpropanenitrile  (intracellular)
   Genes: MGAS10750_Spy1422 or MetaCyc_GI3S_1233_MONOMER or MetaCyc_GI3S_1478_MONOMER

3. RXN-9674.c (MNXR23958_i), EC 3.2.1.21
   beta-D-glucose + (2R)-2-hydroxy-2-methylbutanenitrile ⇌ lotaustralin + H2O  (intracellular)
   Genes: MGAS10750_Spy1422 or MetaCyc_GI3S_1233_MONOMER or MetaCyc_GI3S_1478_MONOMER

4. RXN-9588.c (MNXR12066_i), EC 3.2.1.-, 3.2.1.21
   H2O + dhurrin ⇌ beta-D-glucose + (S)-4-hydroxymandelonitrile  (intracellular)
   Genes: MGAS10750_Spy1422

5. amygdalin beta-glucosidase (MNXR8496_i), EC 3.2.1.117, 3.2.1.21
   H2O + (R)-amygdalin ⇌ (R)-prunasin + D-glucopyranose  (intracellular)
   Genes: MGAS10750_Spy1422

6. (R)-Prunasin beta-D-glucohydrolase (MNXR8497_i), EC 3.2.1.118, 3.2.1.21
   H2O + (R)-prunasin ⇌ mandelonitrile + D-glucopyranose  (intracellular)
   Genes: MGAS10750_Spy1422

7. L-aspartate:ammonia ligase (AMP-forming) (MNXR844_i), EC 6.3.1.1, 6.3.5.4
   H(+) + diphosphate(3-) + AMP + L-asparagine zwitterion ⇌ NH4(+) + ATP + L-aspartate(1-)  (intracellular)
   Genes: MGAS10750_Spy1376 or MGAS10750_Spy1576 or MetaCyc_GI3S_533_MONOMER or MetaCyc_GI3S_1431_MONOMER

8. L-Asparagine amidohydrolase (MNXR842_i), EC 3.5.1.1, 3.5.1.38, 3.5.5.4
   NH4(+) + L-aspartate(1-) ⇌ L-asparagine zwitterion + H2O  (intracellular)
   Genes: MGAS10750_Spy1576 or MGAS10750_Spy1376 or MetaCyc_GI3S_1644_MONOMER